Cardiolipin Biosynthesis CL(a-15:0/17:0/25:0/a-25:0) (SMP0302531)

Organism: Mus musculus
Category: Metabolite Pathway / Metabolic

Description:
Cardiolipin (CL) is an important component of the inner mitochondrial membrane where it constitutes about 20% of the total lipid composition. It is essential for the optimal function of numerous enzymes that are involved in mitochondrial energy metabolism (Wikipedia). Cardiolipin biosynthesis occurs mainly in the mitochondria, but there also exists an alternative synthesis route for CDP-diacylglycerol that takes place in the endoplasmic reticulum. This second route may supplement this pathway. All membrane-localized enzymes are coloured dark green in the image. First, dihydroxyacetone phosphate (or glycerone phosphate) from glycolysis is used by the cytosolic enzyme glycerol-3-phosphate dehydrogenase [NAD(+)] to synthesize sn-glycerol 3-phosphate. Second, the mitochondrial outer membrane enzyme glycerol-3-phosphate acyltransferase esterifies an acyl-group to the sn-1 position of sn-glycerol 3-phosphate to form 1-acyl-sn-glycerol 3-phosphate (lysophosphatidic acid or LPA). Third, the enzyme 1-acyl-sn-glycerol-3-phosphate acyltransferase converts LPA into phosphatidic acid (PA or 1,2-diacyl-sn-glycerol 3-phosphate) by esterifying an acyl-group to the sn-2 position of the glycerol backbone. PA is then transferred to the inner mitochondrial membrane to continue cardiolipin synthesis. Fourth, magnesium-dependent phosphatidate cytidylyltransferase catalyzes the conversion of PA into CDP-diacylglycerol. Fifth, CDP-diacylglycerol--glycerol-3-phosphate 3-phosphatidyltransferase synthesizes phosphatidylglycerophosphate (PGP). Sixth, phosphatidylglycerophosphatase and protein-tyrosine phosphatase dephosphorylates PGP to form phosphatidylglycerol (PG). Last, cardiolipin synthase catalyzes the synthesis of cardiolipin by transferring a phosphatidyl group from a second CDP-diacylglycerol to PG. It requires a divalent metal cation cofactor.

References:
PMID 3027100, PMID 3755721, PMID 3015943, PMID 1721057, PMID 16682971, PMID 16141072